Arginine and proline metabolism in Helicobacter cetorum (strain ATCC BAA-429 / MIT 00-7128)
Subsystem of Path2Models BMID000000142295, a genome-scale metabolic model of Helicobacter cetorum (strain ATCC BAA-429 / MIT 00-7128). It holds 26 reactions and 14 genes.
The model assigns no subsystems; reactions are grouped by the KEGG pathway of their KEGG reaction, so a group may be only a fragment of its pathway. Arrows are two-way because the pipeline did not curate directions.

- 2 H(+) + urea + H2O ⇌ CO(2) + 2 NH4(+) in the intracellular. Urea amidohydrolase (EC 3.5.1.5), encoded by HCW_02470 or HCW_02475 or HCW_07945 or HCW_07950.
- H(+) + L-argininium(1+) ⇌ CO(2) + agmatinium(2+) in the intracellular. L-arginine carboxy-lyase (agmatine-forming) (EC 4.1.1.19), encoded by HCW_07515.
- 2 H(+) + N-carbamoylputrescinium(1+) + H2O ⇌ putrescine + CO(2) + NH4(+) in the intracellular. N-Carbamoylputrescine amidohydrolase (EC 3.5.1.53), encoded by HCW_04835.
- H(+) + carboxyspermidine ⇌ spermidine(3+) + CO(2) in the intracellular. carboxyspermidine carboxy-lyase (spermidine-forming) (EC 4.1.1.-, 4.1.1.96), encoded by HCW_00265.
- H(+) + carboxynorspermidine ⇌ CO(2) + bis(3-azaniumylpropyl)azanium in the intracellular. carboxynorspermidine carboxy-lyase (norspermidine-forming) (EC 4.1.1.-, 4.1.1.96), encoded by HCW_00265.
- H(+) + spermidine(3+) + 5'-S-methyl-5'-thioadenosine ⇌ putrescine + S-adenosylmethioninaminium in the intracellular. S-adenosylmethioninamine:putrescine 3-aminopropyltransferase (EC 2.5.1.16), encoded by HCW_07230.
- H(+) + 5'-S-methyl-5'-thioadenosine + spermine(4+) ⇌ spermidine(3+) + S-adenosylmethioninaminium in the intracellular. S-adenosylmethioninamine:spermidine 3-aminopropyltransferase (EC 2.5.1.16, 2.5.1.22), encoded by HCW_07230.
- H2O + NADP(+) + L-glutamate ⇌ H(+) + NH4(+) + 2-oxoglutarate + NADPH in the intracellular. L-Glutamate:NADP+ oxidoreductase (deaminating) (EC 1.4.1.13, 1.4.1.2, 1.4.1.3, 1.4.1.4), encoded by HCW_07040 or HCW_05690.
- 2-oxoglutarate + 4-hydroxy-L-glutamate(1-) ⇌ L-glutamate + D-4-hydroxy-2-oxoglutarate in the intracellular. L-erythro-4-hydroxyglutamate:2-oxoglutarate aminotransferase (EC 2.6.1.1, 2.6.1.23), encoded by HCW_05690.
- pyruvate + glyoxylate ⇌ D-4-hydroxy-2-oxoglutarate in the intracellular. D-4-Hydroxy-2-oxoglutarate glyoxylate-lyase (EC 4.1.1.3, 4.1.2.14, 4.1.3.16), encoded by HCW_07975.
- 4-hydroxy-L-glutamate(1-) + oxaloacetate ⇌ D-4-hydroxy-2-oxoglutarate + D-aspartate(1-) in the intracellular. D-Aspartate:2-oxoglutarate aminotransferase (EC 2.6.1.21), encoded by HCW_05690.
- H(+) + L-glutamine zwitterion + ADP + phosphate ⇌ NH4(+) + ATP + L-glutamate in the intracellular. L-Glutamate:ammonia ligase (ADP-forming) (EC 6.3.1.2), encoded by HCW_06785.
- 2 H2O + (S)-1-pyrroline-5-carboxylate + NAD(+) ⇌ H(+) + NADH(2-) + L-glutamate in the intracellular. (S)-1-pyrroline-5-carboxylate:NAD+ oxidoreductase (EC 1.5.1.-, 1.5.1.12), encoded by HCW_02420.
- 2 H2O + (S)-1-pyrroline-5-carboxylate + NADP(+) ⇌ H(+) + NADPH + L-glutamate in the intracellular. (S)-1-pyrroline-5-carboxylate:NADP+ oxidoreductase (EC 1.5.1.12), encoded by HCW_02420.
- H2O + L-glutamic 5-semialdehyde zwitterion + NAD(+) ⇌ 2 H(+) + NADH(2-) + L-glutamate in the intracellular. L-Glutamate 5-semialdehyde:NAD+ oxidoreductase (EC 1.5.1.12), encoded by HCW_02420.
- H2O + NAD(+) + L-glutamate ⇌ H(+) + NADH(2-) + NH4(+) + 2-oxoglutarate in the intracellular. L-glutamate:NAD+ oxidoreductase (deaminating) (EC 1.4.1.2, 1.4.1.3, 1.4.1.4), encoded by HCW_07040 or HCW_05690.
- H(+) + H(+) + NADH(2-) + (S)-1-pyrroline-5-carboxylate ⇌ L-proline + NAD(+) in the intracellular. L-Proline:NAD+ 5-oxidoreductase (EC 1.5.1.2, 1.5.99.8), encoded by HCW_03070 or HCW_02420.
- H(+) + H(+) + NADH(2-) + 1-pyrroline-3-hydroxy-5-carboxylate ⇌ NAD(+) + trans-4-hydroxy-L-proline zwitterion in the intracellular. trans-4-Hydroxy-L-proline:NAD+ 5-oxidoreductase (EC 1.5.1.12, 1.5.1.2), encoded by HCW_03070.
- H(+) + H(+) + NADPH + 1-pyrroline-3-hydroxy-5-carboxylate ⇌ NADP(+) + trans-4-hydroxy-L-proline zwitterion in the intracellular. trans-4-Hydroxy-L-proline:NADP+ 5-oxidoreductase (EC 1.5.1.12, 1.5.1.2), encoded by HCW_03070.
- H(+) + FADH2 + 1-pyrroline-3-hydroxy-5-carboxylate ⇌ trans-4-hydroxy-L-proline zwitterion + FAD in the intracellular. trans-4-Hydroxy-L-proline:(acceptor) oxidoreductase (EC 1.5.-.-, 1.5.1.12, 1.5.99.8), encoded by HCW_03070.
- 2 H(+) + (S)-1-pyrroline-5-carboxylate + NADPH ⇌ L-proline + NADP(+) in the intracellular. L-Proline:NADP+ 5-oxidoreductase (EC 1.5.1.2), encoded by HCW_03070 or HCW_02420.
- 2 H2O + NADP(+) + 1-pyrroline-3-hydroxy-5-carboxylate ⇌ H(+) + 4-hydroxy-L-glutamate(1-) + NADPH in the intracellular. L-1-Pyrroline-3-hydroxy-5-carboxylate:NADP+ oxidoreductase (EC 1.5.1.12), encoded by HCW_02420.
- 2 H2O + NAD(+) + 1-pyrroline-3-hydroxy-5-carboxylate ⇌ H(+) + NADH(2-) + 4-hydroxy-L-glutamate(1-) in the intracellular. L-1-Pyrroline-3-hydroxy-5-carboxylate:NAD+ oxidoreductase (EC 1.5.1.-, 1.5.1.12), encoded by HCW_02420.
- H2O + L-4-hydroxyglutamate semialdehyde + NAD(+) ⇌ 2 H(+) + NADH(2-) + 4-hydroxy-L-glutamate(1-) in the intracellular. L-erythro-4-Hydroxyglutamate:NAD+ oxidoreductase (EC 1.5.1.12, 1.5.99.8), encoded by HCW_02420.
- H(+) + AH2 + (S)-1-pyrroline-5-carboxylate ⇌ L-proline + an oxidized electron acceptor in the intracellular. L-proline:(acceptor) oxidoreductase (EC 1.5.99.8), encoded by HCW_02420 or HCW_03070.
- H2O + L-glutamine zwitterion ⇌ NH4(+) + L-glutamate in the intracellular. L-Glutamine amidohydrolase (EC 1.4.1.13, 1.4.7.1, 3.5.1.2, 3.5.1.38, 4.3.3.6, 6.3.5.4, 6.3.5.5), encoded by HCW_06785.